One subsystem of 867914.5 (emmamglass/PATHGENN), a genome-scale metabolic model of Staphylococcus aureus LAC: 6 reactions and 10 genes.
The model file names no subsystems; reactions are grouped by the subsystem or pathway that their identifiers have in BiGG, VMH, KEGG or MetaCyc, so a group may be only a fragment of its pathway.
Gene identifiers with a prefix, such as sphd:HY78_18285, appear to be sequence matches in KEGG and can belong to other species.

- O2 + (+)-Limonene + NADPH + H+ => Limonene oxide + H2O + NADP in the cytosol. limonene,NADPH:oxygen oxidoreductase (EC 1.14.13.107), encoded by sphd:HY78_18285 or mmal:CKJ54_11660 or mmar:MODMU_2453.
- Limonene + NADH + O2 + H+ => (4S)-Limonene-1,2-epoxide + H2O + NAD in the cytosol. (S)-limonene,NADH:oxygen oxidoreductase (EC 1.14.13.107), encoded by sphd:HY78_18285 or mmal:CKJ54_11660 or mmar:MODMU_2453.
- NADH + O2 + H+ + (+)-Limonene => H2O + NAD + Limonene oxide in the cytosol. Limonene 1,2-Monooxygenase (EC 1.14.13.107), encoded by sphd:HY78_18285 or mmal:CKJ54_11660 or mmar:MODMU_2453.
- NADPH + O2 + H+ + Limonene => H2O + NADP + (4S)-Limonene-1,2-epoxide in the cytosol. (S)-limonene,NADPH:oxygen oxidoreductase (EC 1.14.13.107), encoded by sphd:HY78_18285 or mmal:CKJ54_11660 or mmar:MODMU_2453.
- Perillaldehyde + H2O + NAD <=> Perillic acid + NADH + 2 H+ in the cytosol. Aldehyde:NAD+ oxidoreductase (EC 1.2.1.3), encoded by sam:MW1861 or sau:SA1924 or sac:SACOL0154.
- (4S,7R)-4-Isopropenyl-7-methyl-2-oxo-oxepanone + H2O => (3S)-6-Hydroxy-3-isopropenyl-heptanoate + H+ in the cytosol. 4-isopropenyl-7-methyloxepan-2-one lactonohydrolase (EC 3.1.1.83), encoded by lmoi:VV02_16325 or brev:E7T10_04630 or seq:SZO_15360 or lmoi:VV02_08280.

Subsystem: Limonene and pinene degradation